Gut microbiome atlas model msp_0391: Fatty acid biosynthesis
Organism: Oscillibacter sp. CAG:155 (metagenomic species pangenome msp_0391)
36 reactions.
The model file names no subsystems; reactions are grouped by the subsystem or pathway that their identifiers have in BiGG, VMH, KEGG or MetaCyc, so a group may be only a fragment of its pathway.

1. Acetyl-CoA:carbon-dioxide ligase (ADP-forming), EC 6.4.1.2
   ATP + Acetyl-CoA + H2CO3 <-> ADP + Phosphate + H+ + Malonyl-CoA  (cytosol)

2. malonyl-ACP:[acyl-carrier-protein] transferase, EC 2.3.1.0, 2.3.1.39, 2.3.1.85, 2.3.1.86
   Malonyl-CoA + ACP <-> CoA + Malonyl-acyl-carrierprotein-  (cytosol)

3. Octanoyl-[acyl-carrier protein]:malonyl-[acyl-carrier-protein], EC 2.3.1.41, 2.3.1.85, 2.3.1.86, 2.3.1.179, 2.3.1.180
   H+ + Octanoyl-ACP + Malonyl-acyl-carrierprotein- -> CO2 + 3-oxodecanoyl-acp + ACP  (cytosol)

4. (3R)-3-Hydroxydecanoyl-[acyl-carrier-protein]:NADP+ oxidoreductase, EC 1.1.1.100, 2.3.1.85, 2.3.1.86
   NADPH + H+ + 3-oxodecanoyl-acp -> NADP + (R)-3-Hydroxydecanoyl-[acyl-carrier protein]  (cytosol)

5. (3R)-3-Hydroxybutanoyl-[acyl-carrier-protein] hydro-lyase, EC 2.3.1.85, 2.3.1.86, 4.2.1.58, 4.2.1.60, 4.2.1.61
   (R)-3-Hydroxydecanoyl-[acyl-carrier protein] <-> H2O + (2E)-Decenoyl-[acp]  (cytosol)

6. Decanoyl-[acyl-carrier protein]:malonyl-CoA, EC 1.3.1.9, 2.3.1.86
   NADH + H+ + (2E)-Decenoyl-[acp] -> NAD + Decanoyl-ACP  (cytosol)

7. Decanoyl-[acyl-carrier protein]:malonyl-[acyl-carrier-protein], EC 2.3.1.41, 2.3.1.85, 2.3.1.86, 2.3.1.179, 2.3.1.180
   H+ + Decanoyl-ACP + Malonyl-acyl-carrierprotein- -> CO2 + 3-oxododecanoyl-acp + ACP  (cytosol)

8. (3R)-3-Hydroxydodecanoyl-[acyl-carrier-protein]:NADP+ oxidoreductase, EC 1.1.1.100, 2.3.1.85, 2.3.1.86
   NADPH + H+ + 3-oxododecanoyl-acp -> NADP + D-3-Hydroxydodecanoyl-[acp]  (cytosol)

9. (3R)-3-Hydroxybutanoyl-[acyl-carrier-protein] hydro-lyase, EC 2.3.1.85, 2.3.1.86, 4.2.1.58, 4.2.1.60, 4.2.1.61
   D-3-Hydroxydodecanoyl-[acp] <-> H2O + (2E)-Dodecenoyl-[acp]  (cytosol)

10. Dodecanoyl-[acyl-carrier protein]:malonyl-CoA, EC 1.3.1.9, 2.3.1.86
   NADH + H+ + (2E)-Dodecenoyl-[acp] -> NAD + Dodecanoyl-ACP  (cytosol)

11. dodecanoyl-[acyl-carrier-protein]:malonyl-[acyl-carrier-protein], EC 2.3.1.41, 2.3.1.85, 2.3.1.86, 2.3.1.179, 2.3.1.180
   H+ + Dodecanoyl-ACP + Malonyl-acyl-carrierprotein- -> CO2 + 3-oxotetradecanoyl-acp + ACP  (cytosol)

12. (3R)-3-Hydroxytetradecanoyl-[acyl-carrier-protein]:NADP+, EC 1.1.1.100, 2.3.1.85, 2.3.1.86
   NADPH + H+ + 3-oxotetradecanoyl-acp -> NADP + HMA  (cytosol)

13. (3R)-3-Hydroxypalmitoyl-[acyl-carrier-protein] hydro-lyase, EC 2.3.1.85, 2.3.1.86, 4.2.1.61
   HMA <-> H2O + (2E)-Tetradecenoyl-[acp]  (cytosol)

14. Tetradecanoyl-[acyl-carrier protein]:malonyl-CoA, EC 1.3.1.9, 2.3.1.86
   NADH + H+ + (2E)-Tetradecenoyl-[acp] -> NAD + Myristoyl-ACP  (cytosol)

15. Tetradecanoyl-[acyl-carrier protein]:malonyl-[acyl-carrier-protein], EC 2.3.1.41, 2.3.1.85, 2.3.1.86, 2.3.1.179, 2.3.1.180
   H+ + Myristoyl-ACP + Malonyl-acyl-carrierprotein- -> CO2 + 3-oxohexadecanoyl-acp + ACP  (cytosol)

16. (3R)-3-Hydroxypalmitoyl-[acyl-carrier-protein]:NADP+ oxidoreductase, EC 1.1.1.100, 2.3.1.85, 2.3.1.86
   NADPH + H+ + 3-oxohexadecanoyl-acp -> NADP + R-3-hydroxypalmitoyl-acyl-carrierprotein-  (cytosol)

17. (3R)-3-Hydroxypalmitoyl-[acyl-carrier-protein] hydro-lyase, EC 2.3.1.85, 2.3.1.86, 4.2.1.61
   R-3-hydroxypalmitoyl-acyl-carrierprotein- <-> H2O + (2E)-Hexadecenoyl-[acp]  (cytosol)

18. Hexadecanoyl-[acyl-carrier protein]:malonyl-CoA, EC 1.3.1.9, 2.3.1.86
   NADH + H+ + (2E)-Hexadecenoyl-[acp] -> NAD + hexadecanoyl-acp  (cytosol)

19. Dodecanoyl-[acyl-carrier-protein] hydrolase, EC 3.1.2.21, 3.1.2.14
   H2O + Dodecanoyl-ACP -> H+ + ddca + ACP  (cytosol)

20. fatty-acyl-ACP hydrolase, EC 3.1.2.14, 3.1.2.-
   H2O + Decanoyl-ACP -> H+ + Decanoate + ACP  (cytosol)

21. butyryl-[acyl-carrier protein]:malonyl-[acyl-carrier-protein], EC 2.3.1.41, 2.3.1.85, 2.3.1.86, 2.3.1.179, 2.3.1.180
   H+ + Butyryl-ACP + Malonyl-acyl-carrierprotein- -> CO2 + 3-Oxohexanoyl-[acp] + ACP  (cytosol)

22. (3R)-3-Hydroxyhexanoyl-[acyl-carrier-protein]:NADP+ oxidoreductase, EC 1.1.1.100, 2.3.1.85, 2.3.1.86
   NADPH + H+ + 3-Oxohexanoyl-[acp] -> NADP + D-3-Hydroxyhexanoyl-[acp]  (cytosol)

23. (3R)-3-Hydroxybutanoyl-[acyl-carrier-protein] hydro-lyase, EC 2.3.1.85, 2.3.1.86, 4.2.1.58
   D-3-Hydroxyhexanoyl-[acp] <-> H2O + (2E)-Hexenoyl-[acp]  (cytosol)

24. Hexanoyl-[acyl-carrier protein]:malonyl-CoA, EC 1.3.1.9, 2.3.1.86
   NADH + H+ + (2E)-Hexenoyl-[acp] -> NAD + Hexanoyl-ACP  (cytosol)

25. hexanoyl-[acyl-carrier protein]:malonyl-[acyl-carrier-protein], EC 2.3.1.41, 2.3.1.85, 2.3.1.86, 2.3.1.179, 2.3.1.180
   H+ + Hexanoyl-ACP + Malonyl-acyl-carrierprotein- -> CO2 + 3-oxooctanoyl-acp + ACP  (cytosol)

26. (3R)-3-Hydroxyoctanoyl-[acyl-carrier-protein]:NADP+ oxidoreductase, EC 1.1.1.100, 2.3.1.85, 2.3.1.86
   NADPH + H+ + 3-oxooctanoyl-acp -> NADP + (R)-3-Hydroxyoctanoyl-[acyl-carrier protein]  (cytosol)

27. (3R)-3-Hydroxybutanoyl-[acyl-carrier-protein] hydro-lyase, EC 2.3.1.85, 2.3.1.86, 4.2.1.58, 4.2.1.59, 4.2.1.61
   (R)-3-Hydroxyoctanoyl-[acyl-carrier protein] <-> H2O + (2E)-Octenoyl-[acp]  (cytosol)

28. Octanoyl-[acyl-carrier protein]:malonyl-CoA, EC 1.3.1.9, 2.3.1.86
   NADH + H+ + (2E)-Octenoyl-[acp] -> NAD + Octanoyl-ACP  (cytosol)

29. fatty-acyl-ACP hydrolase, EC 3.1.2.14, 3.1.2.-
   H2O + Octanoyl-ACP -> H+ + octanoate + ACP  (cytosol)

30. Acyl-[acyl-carrier-protein]:malonyl-[acyl-carrier-protein], EC 2.3.1.41, 2.3.1.85, 2.3.1.86, 2.3.1.179, 2.3.1.180
   H+ + Malonyl-acyl-carrierprotein- + Acetyl-ACP -> CO2 + Acetoacetyl-ACP + ACP  (cytosol)

31. (3R)-3-Hydroxybutanoyl-[acyl-carrier protein]:NADP+ oxidoreductase, EC 1.1.1.100, 2.3.1.85, 2.3.1.86
   NADP + (R)-3-Hydroxybutanoyl-[acyl-carrier protein] <-> NADPH + H+ + Acetoacetyl-ACP  (cytosol)

32. (3R)-3-Hydroxybutanoyl-[acyl-carrier-protein] hydro-lyase, EC 4.2.1.58
   (R)-3-Hydroxybutanoyl-[acyl-carrier protein] <-> H2O + But-2-enoyl-[acyl-carrier protein]  (cytosol)

33. Butyryl-[acyl-carrier protein]:malonyl-CoA, EC 1.3.1.9, 2.3.1.86
   NADH + H+ + But-2-enoyl-[acyl-carrier protein] -> NAD + Butyryl-ACP  (cytosol)

34. 3oxoacyl-acp reductase (c18:0), EC 1.1.1.100
   NADPH + H+ + 3-Oxostearoyl-[acp] -> NADP + 3-Hydroxystearoyl-[acp]  (cytosol)

35. 3hydroxyacyl-acp dehydratase (c18:0), EC 4.2.1.-
   H2O + (2E)-Octadecenoyl-[acp] -> 3-Hydroxystearoyl-[acp]  (cytosol)

36. rxn07579, EC 1.3.1.-
   NADH + H+ + (2E)-Octadecenoyl-[acp] -> NAD + Stearoyl-[acyl-carrier protein]  (cytosol)